One subsystem of AGORA2 Escherichia coli MP021552 8, a genome-scale metabolic model of Escherichia coli MP021552 8, version 2.01: 29 reactions and 41 genes.

1. 5-dehydro-D-gluconate reductase, EC 1.1.1.69
   5-Dehydro-D-gluconate + H+ + NADPH <=> D-gluconate + NADP+  (cytosol)

2. gluconokinase, EC 2.7.1.12
   ATP + D-gluconate => 6-Phospho-D-gluconate + ADP + H+  (cytosol)
   Genes: (WP_000108330.1 or ECMP0215528_RS19280) or (WP_000108330.1 or ECMP0215528_RS19280)

3. 6-phosphogluconate dehydratase, EC 4.2.1.12
   6-Phospho-D-gluconate => 2-Dehydro-3-deoxy-D-gluconate 6-phosphate + H2O  (cytosol)
   Genes: 1116133.3.2135_2.peg

4. 2-dehydro-3-deoxy-phosphogluconate aldolase, EC 4.1.2.14
   2-Dehydro-3-deoxy-D-gluconate 6-phosphate => Glyceraldehyde 3-phosphate + Pyruvate  (cytosol)

5. 2-Deoxy-D-ribose-5-phosphate acetaldehyde-lyase, EC 4.1.2.4
   2-deoxy-D-ribose 5-phosphate(2-) <=> Acetaldehyde + Glyceraldehyde 3-phosphate  (cytosol)
   Genes: ECMP0215528_RS00115

6. Transaldolase, EC 2.2.1.2
   Glyceraldehyde 3-phosphate + Sedoheptulose 7-phosphate <=> D-Erythrose 4-phosphate + D-Fructose 6-phosphate  (cytosol)
   Genes: 1116133.3.2842_41.peg or 1116133.3.62_41.peg

7. Sedoheptulose 1,7-bisphosphate D-glyceraldehyde-3-phosphate-lyase, EC 4.1.2.13
   Sedoheptulose 1,7-bisphosphate <=> Dihydroxyacetone phosphate + D-Erythrose 4-phosphate  (cytosol)
   Genes: ECMP0215528_RS16690 or ECMP0215528_RS12075 or WP_000440775.1

8. Transketolase, EC 2.2.1.1
   D-Erythrose 4-phosphate + D-xylulose 5-phosphate(2-) <=> D-Fructose 6-phosphate + Glyceraldehyde 3-phosphate  (cytosol)
   Genes: 1116133.3.2843_42.peg or 1116133.3.3398_42.peg

9. D-xylulose-5-phosphate:thiamin diphosphate glycolaldehydetransferase
   H+ + Thiamine diphosphate + D-xylulose 5-phosphate(2-) <=> alpha,beta-Dihydroxyethyl-ThDP + Glyceraldehyde 3-phosphate  (cytosol)
   Genes: WP_000006815.1

10. Transketolase, EC 2.2.1.1
   alpha-D-Ribose 5-phosphate + D-xylulose 5-phosphate(2-) <=> Glyceraldehyde 3-phosphate + Sedoheptulose 7-phosphate  (cytosol)
   Genes: 1116133.3.2843_42.peg or 1116133.3.3398_42.peg

11. ATPSedoheptulose 7-phosphate 1-phosphotransferase, EC 2.7.1.11
   ATP + Sedoheptulose 7-phosphate => ADP + H+ + Sedoheptulose 1,7-bisphosphate  (cytosol)
   Genes: ECMP0215528_RS22165

12. Phosphogluconate Dehydrogenase, EC 1.1.1.351, 1.1.1.44
   6-Phospho-D-gluconate + NADP+ => CO2 + NADPH + D-ribulose 5-phosphate(2-)  (cytosol)
   Genes: 1116133.3.2350_18.peg

13. Ribulose 5-Phosphate 3-Epimerase, EC 5.1.3.1
   D-ribulose 5-phosphate(2-) <=> D-xylulose 5-phosphate(2-)  (cytosol)
   Genes: (ECMP0215528_RS19000 or WP_000816280.1) or (WP_001471776.1 or ECMP0215528_RS11780 or ECMP0215528_RS11730 or WP_001471760.1)

14. Ribose-5-Phosphate Isomerase, EC 5.3.1.6
   alpha-D-Ribose 5-phosphate <=> D-ribulose 5-phosphate(2-)  (cytosol)

15. Deoxyribokinase, EC 2.7.1.15
   ATP + 2-deoxy-D-ribose => 2-deoxy-D-ribose 5-phosphate(2-) + ADP + H+  (cytosol)
   Genes: ECMP0215528_RS21145 or WP_001300603.1 or WP_000621656.1

16. 2-Deoxy-D-Ribose 1-Phosphate 1, 5-Phosphomutase Ec:5.4.2.7
   2-Deoxy-D-ribose 1-phosphate <=> 2-deoxy-D-ribose 5-phosphate(2-)  (cytosol)
   Genes: (ECMP0215528_RS00125 or WP_000090595.1 or WP_000816471.1) or ECMP0215528_RS23635

17. glucose 6-phosphate dehydrogenase
   D-Glucose 6-phosphate + NADP+ => 6-phospho-D-glucono-1,5-lactone + H+ + NADPH  (cytosol)
   Genes: ECMP0215528_RS10580 or WP_000301727.1

18. 6-Phosphogluconolactonase, EC 3.1.1.31
   6-phospho-D-glucono-1,5-lactone + H2O => 6-Phospho-D-gluconate + H+  (cytosol)
   Genes: 1116133.3.859_32.peg

19. Glucose dehydrogenase (ubiquinone-8 as acceptor), periplasmatic
   D-glucose [periplasm] + H2O [periplasm] + Ubiquinone-8 [cytosol] => D-gluconate [periplasm] + H+ [periplasm] + Ubiquinol-8 [cytosol]

20. beta-D-Glucose:quinone 1-oxoreductase (menaquinone)
   beta D-glucose + Menaquinone 8 <=> Gluconolactone + Menaquinol 8  (cytosol)
   Genes: 1116133.3.179_17.peg

21. beta-D-Glucose:quinone 1-oxoreductase (ubiquinone), irreversible
   beta D-glucose + Ubiquinone-8 => Gluconolactone + Ubiquinol-8  (cytosol)
   Genes: 1116133.3.179_17.peg

22. ATP:Sedoheptulose 1-Phosphotransferase, EC 2.7.1.3
   Sedoheptulose + ATP <=> Sedoheptulose 1-phosphate + ADP + H+  (cytosol)
   Genes: ECMP0215528_RS22530

23. L-idonate 5-dehydrogenase, EC 1.1.1.264
   5-Dehydro-D-gluconate + H+ + NADH <=> L-Idonate + NAD+  (cytosol)

24. Phosphopentomutase, EC 5.4.2.-, 5.4.2.2, 5.4.2.7
   alpha-D-Ribose 1-phosphate <=> alpha-D-Ribose 5-phosphate  (cytosol)
   Genes: (WP_000090595.1 or ECMP0215528_RS00125 or WP_000816471.1) or (ECMP0215528_RS07865 or WP_000775800.1) or ECMP0215528_RS23635

25. Phosphoribosylpyrophosphate Synthetase, EC 2.7.6.1
   ATP + alpha-D-Ribose 5-phosphate <=> AMP + H+ + 5-Phospho-alpha-D-ribose 1-diphosphate  (cytosol)
   Genes: WP_001298109.1 or ECMP0215528_RS06980

26. Ribokinase, EC 2.7.1.15
   ATP + D-ribose => ADP + H+ + alpha-D-Ribose 5-phosphate  (cytosol)
   Genes: ECMP0215528_RS21145 or WP_001300603.1 or WP_000621656.1

27. D-Ribulokinase, EC 2.7.1.47
   ATP + D-ribulose => ADP + H+ + D-ribulose 5-phosphate(2-)  (cytosol)
   Genes: (WP_001371424.1 or ECMP0215528_RS00550) or (WP_001195605.1 or ECMP0215528_RS12115)

28. L-ribulokinase (L-ribulose), EC 2.7.1.16
   ATP + L-Ribulose => ADP + H+ + L-Ribulose 5-phosphate  (cytosol)
   Genes: ECMP0215528_RS00550 or WP_001371424.1

29. Xylulokinase, EC 2.7.1.17
   ATP + D-xylulose => ADP + H+ + D-xylulose 5-phosphate(2-)  (cytosol)
   Genes: ECMP0215528_RS20110

Genes: ECMP0215528_RS21145, WP_001300603.1, WP_000621656.1, ECMP0215528_RS00115, 1116133.3.2135_2.peg, ECMP0215528_RS16690, ECMP0215528_RS12075, WP_000440775.1, ECMP0215528_RS10580, WP_000301727.1, 1116133.3.2350_18.peg, WP_000108330.1, ECMP0215528_RS19280, 1116133.3.179_17.peg, ECMP0215528_RS22530, ECMP0215528_RS22165, 1116133.3.859_32.peg, WP_000090595.1, ECMP0215528_RS00125, WP_000816471.1, ECMP0215528_RS07865, WP_000775800.1, ECMP0215528_RS23635, WP_001298109.1, ECMP0215528_RS06980, WP_001371424.1, ECMP0215528_RS00550, WP_001195605.1, ECMP0215528_RS12115, ECMP0215528_RS19000, WP_000816280.1, WP_001471776.1, ECMP0215528_RS11780, ECMP0215528_RS11730, WP_001471760.1, 1116133.3.2842_41.peg, 1116133.3.62_41.peg, WP_000006815.1, 1116133.3.2843_42.peg, 1116133.3.3398_42.peg, ECMP0215528_RS20110

Subsystem: Pentose phosphate pathway